A KEGG organism pathway
Organism: Zobellella sp. An-6 (Prokaryotes > Bacteria > other Gammaproteobacteria > Aeromonadales)
Derived from the reference map by orthology, which does not show that the pathway is active here.
Only part of this genome's gene assignments is listed here.

[Reaction sequence 1]
(1) L-Proline => (S)-1-Pyrroline-5-carboxylate. L-Proline + Quinone <=> (S)-1-Pyrroline-5-carboxylate + Hydroquinone (R01253, EC 1.5.5.2). Catalysed by RHH-type transcriptional regulator, proline utilization regulon repressor / proline dehydrogenase / delta 1-pyrroline-5-carboxylate dehydrogenase: putA (ACT7DK_16850).
(2) (S)-1-Pyrroline-5-carboxylate <=> L-Glutamate 5-semialdehyde. L-Glutamate 5-semialdehyde <=> (S)-1-Pyrroline-5-carboxylate + H2O (R03314). Non-enzymatic.
(3) L-Glutamate 5-semialdehyde => L-Glutamate. L-Glutamate 5-semialdehyde + NADP+ + H2O <=> L-Glutamate + NADPH + H+ (R13148, EC 1.2.1.88). Catalysed by RHH-type transcriptional regulator, proline utilization regulon repressor / proline dehydrogenase / delta 1-pyrroline-5-carboxylate dehydrogenase: putA.

[Further reactions]
* L-Arginine => N2-Succinyl-L-arginine. Succinyl-CoA + L-Arginine <=> CoA + N2-Succinyl-L-arginine (R00832, EC 2.3.1.109). Catalysed by arginine N-succinyltransferase: astA (ACT7DK_15945).
* 4-(L-gamma-Glutamylamino)butanoate => 4-Aminobutanoate. 4-(L-gamma-Glutamylamino)butanoate + H2O <=> 4-Aminobutanoate + L-Glutamate (R07419, EC 3.5.1.94). Catalysed by gamma-glutamyl-gamma-aminobutyrate hydrolase: puuD (ACT7DK_16140).
* N-Carbamoylputrescine => Putrescine. N-Carbamoylputrescine + H2O <=> Putrescine + CO2 + Ammonia (R01152, EC 3.5.1.53). Catalysed by N-carbamoylputrescine amidase: aguB (ACT7DK_08545).
* L-Glutamate 5-semialdehyde => L-Glutamate. L-Glutamate 5-semialdehyde + NAD+ + H2O <=> L-Glutamate + NADH + H+ (R00245, EC 1.2.1.88). Catalysed by RHH-type transcriptional regulator, proline utilization regulon repressor / proline dehydrogenase / delta 1-pyrroline-5-carboxylate dehydrogenase: putA.
* (S)-1-Pyrroline-5-carboxylate => L-Glutamate. (S)-1-Pyrroline-5-carboxylate + NAD+ + 2 H2O <=> L-Glutamate + NADH + H+ (R00707, EC 1.2.1.88). Catalysed by RHH-type transcriptional regulator, proline utilization regulon repressor / proline dehydrogenase / delta 1-pyrroline-5-carboxylate dehydrogenase: putA.
* L-4-Hydroxyglutamate semialdehyde => L-erythro-4-Hydroxyglutamate. L-erythro-4-Hydroxyglutamate + NADH + H+ <=> L-4-Hydroxyglutamate semialdehyde + NAD+ + H2O (R05051, EC 1.2.1.88). Catalysed by RHH-type transcriptional regulator, proline utilization regulon repressor / proline dehydrogenase / delta 1-pyrroline-5-carboxylate dehydrogenase: putA.
* L-1-Pyrroline-3-hydroxy-5-carboxylate => L-erythro-4-Hydroxyglutamate. L-1-Pyrroline-3-hydroxy-5-carboxylate + NAD+ + 2 H2O <=> L-erythro-4-Hydroxyglutamate + NADH + H+ (R04444, EC 1.2.1.88). Catalysed by RHH-type transcriptional regulator, proline utilization regulon repressor / proline dehydrogenase / delta 1-pyrroline-5-carboxylate dehydrogenase: putA.
* L-1-Pyrroline-3-hydroxy-5-carboxylate => L-erythro-4-Hydroxyglutamate. L-1-Pyrroline-3-hydroxy-5-carboxylate + NADP+ + 2 H2O <=> L-erythro-4-Hydroxyglutamate + NADPH + H+ (R04445, EC 1.2.1.88). Catalysed by RHH-type transcriptional regulator, proline utilization regulon repressor / proline dehydrogenase / delta 1-pyrroline-5-carboxylate dehydrogenase: putA.

This pathway is Arginine and proline metabolism - Zobellella sp. An-6.
KEGG pathway zon00330
Class: Metabolism > Amino acid metabolism

[Modules complete in this genome]
* GABA biosynthesis, prokaryotes, putrescine => GABA (M00136)
* Proline degradation, proline => glutamate (M00970)
